PWY-8404 in an organism or community that the file does not name
Subsystem of Fischerella-sp-NIES-3754 (paromita98/RECONSTRUCTION-OF-GENOME-SCALE-METABOLIC-MODEL), a genome-scale metabolic model of an organism or community that the file does not name. It holds 23 reactions and 8 genes.

reaction | equation | compartment | EC | gene rule | PMID
2-phospho-D-glycerate hydro-lyase (phosphoenolpyruvate-forming) | 2-Phospho-D-glycerate <-> H2O + Phosphoenolpyruvate | cytosol | 4.2.1.11 | NZ_AP017305_1_2260896_2262164 | -
ATP:pyruvate 2-O-phosphotransferase | H+ + ADP + Phosphoenolpyruvate -> Pyruvate + ATP | cytosol | 2.7.1.40 | NZ_AP017305_1_3934811_3933078 | -
GTP:pyruvate 2-O-phosphotransferase | H+ + Phosphoenolpyruvate + GDP -> Pyruvate + GTP | cytosol | 2.7.1.40 | NZ_AP017305_1_3934811_3933078 | -
CTP:pyruvate 2-O-phosphotransferase | H+ + Phosphoenolpyruvate + CDP -> Pyruvate + CTP | cytosol | 2.7.1.40 | NZ_AP017305_1_3934811_3933078 | -
UTP:pyruvate 2-O-phosphotransferase | H+ + UDP + Phosphoenolpyruvate -> Pyruvate + UTP | cytosol | 2.7.1.40 | NZ_AP017305_1_3934811_3933078 | -
ITP:pyruvate 2-O-phosphotransferase | H+ + Phosphoenolpyruvate + IDP -> Pyruvate + ITP | cytosol | 2.7.1.40 | NZ_AP017305_1_3934811_3933078 | -
dATP:pyruvate 2-O-phosphotransferase | H+ + Phosphoenolpyruvate + dADP -> Pyruvate + dATP | cytosol | 2.7.1.40 | NZ_AP017305_1_3934811_3933078 | -
dGTP:pyruvate 2-O-phosphotransferase | H+ + Phosphoenolpyruvate + dGDP -> Pyruvate + dGTP | cytosol | 2.7.1.40 | NZ_AP017305_1_3934811_3933078 | -
NTP:pyruvate O2-phosphotransferase | H+ + Phosphoenolpyruvate + NDP -> Pyruvate + NTP | cytosol | 2.7.1.40 | NZ_AP017305_1_3934811_3933078 | -
ATP:D-fructose 1-phosphotransferase | ATP + D-Fructose -> H+ + ADP + D-fructose-1-phosphate | cytosol | 2.7.1.3 | - | -
D-Fructose 1-phosphate D-glyceraldehyde-3-phosphate-lyase | D-fructose-1-phosphate <-> Glycerone-phosphate + D-Glyceraldehyde | cytosol | 4.1.2.13, 4.1.2.7 | NZ_AP017305_1_3474520_3475569 | -
D-glyceraldehyde-3-phosphate aldose-ketose-isomerase | Glyceraldehyde3-phosphate <-> Glycerone-phosphate | cytosol | 5.3.1.1 | NZ_AP017305_1_2296793_2297515 | -
D-fructose-1,6-bisphosphate D-glyceraldehyde-3-phosphate-lyase (glycerone-phosphate-forming) | D-fructose-1,6-bisphosphate <-> Glycerone-phosphate + Glyceraldehyde3-phosphate | cytosol | 4.1.2.13, 4.1.2.7 | NZ_AP017305_1_3474520_3475569 | -
Sedoheptulose 1,7-bisphosphate D-glyceraldehyde-3-phosphate-lyase | Sedoheptulose 1,7-bisphosphate <-> Glycerone-phosphate + D-Erythrose4-phosphate | cytosol | 4.1.2.13, 4.1.2.7 | NZ_AP017305_1_3474520_3475569 | -
beta-D-fructose-1,6-bisphosphate D-glyceraldehyde-3-phosphate-lyase (glycerone-phosphate-forming) | 1,6-di-O-phosphonato-beta-D-fructofuranose <-> Glycerone-phosphate + Glyceraldehyde3-phosphate | cytosol | 4.1.2.13, 4.1.2.7 | NZ_AP017305_1_3474520_3475569 | -
D-Glyceraldehyde-3-phosphate:NAD+ oxidoreductase(phosphorylating) | Phosphate + NAD + Glyceraldehyde3-phosphate <-> H+ + NADH + 1,3-Bisphospho-D-glycerate | cytosol | 1.2.1.12 | NZ_AP017305_1_2259329_2258310 or NZ_AP017305_1_4234134_4235123 | -
ATP:3-phospho-D-glycerate 1-phosphotransferase | 3-Phosphoglycerate + ATP <-> ADP + 1,3-Bisphospho-D-glycerate | cytosol | 2.7.2.3 | NZ_AP017305_1_3258890_3260086 | -
ATP:D-glyceraldehyde 3-phosphotransferase | ATP + D-Glyceraldehyde -> H+ + ADP + Glyceraldehyde3-phosphate | cytosol | 2.7.1.28 | - | -
2,3-bisphospho-D-glycerate 2-phosphohydrolase | H2O + DPG -> Phosphate + 2 H+ + 3-Phosphoglycerate | cytosol | 5.4.2.11, 3.1.3.13 | - | -
2-Phospho-D-glycerate 2,3-phosphomutase | 2-Phospho-D-glycerate <-> 3-Phosphoglycerate | cytosol | 5.4.2.12 | NZ_AP017305_1_5186995_5185463 | -
ATP:sedoheptulose 1-phosphotransferase | ATP + Volemulose -> ADP + Sedoheptulose 1-phosphate | cytosol | 2.7.1.3 | - | -
3-Phospho-D-erythronate hydro-lyase | 3-Phospho-D-erythronate <-> H2O + Phosphoenol-4-deoxy-3-tetrulosonate | cytosol | 4.2.1.11 | NZ_AP017305_1_2260896_2262164 | -
ATP:sedoheptulose 1-phosphotransferase | ATP + beta-D-Sedoheptulose -> ADP + Sedoheptulose 1-phosphate | cytosol | 2.7.1.3 | - | -

Genes: NZ_AP017305_1_3934811_3933078, NZ_AP017305_1_2260896_2262164, NZ_AP017305_1_2296793_2297515, NZ_AP017305_1_2259329_2258310, NZ_AP017305_1_4234134_4235123, NZ_AP017305_1_3474520_3475569, NZ_AP017305_1_3258890_3260086, NZ_AP017305_1_5186995_5185463